One subsystem of AGORA 1.03 Acinetobacter haemolyticus NIPH 261, a genome-scale metabolic model of Acinetobacter haemolyticus NIPH 261: 13 reactions and 8 genes.

1. Cobinamide adenyltransferase, EC 2.5.1.17
   ATP + Cobinamide + H+ <=> Adenosyl cobinamide + triphosphate(5-)  (cytosol)
   Genes: g.31235.CDS.27

2. Adenosyl cobinamide kinase, EC 2.7.1.156
   Adenosyl cobinamide + ATP => Adenosyl cobinamide phosphate + ADP + H+  (cytosol)
   Genes: g.31235.CDS.2847

3. Adenosyl cobinamide phosphate guanyltransferase, EC 2.7.7.62
   Adenosyl cobinamide phosphate + GTP + H+ => Adenosine-GDP-cobinamide + Diphosphate  (cytosol)
   Genes: 1217986.3.peg.2018

4. Adenosylcobalamin 5-phosphate synthase, EC 2.7.8.26
   Adenosine-GDP-cobinamide + N1-(alpha-D-ribosyl)-5,6-dimethylbenzimidazole => Adenosylcobalamin + GMP + H+  (cytosol)
   Genes: 1217986.3.peg.2014

5. Adenosyl cobinamide kinase (GTP)
   Adenosyl cobinamide + GTP => Adenosyl cobinamide phosphate + GDP + H+  (cytosol)
   Genes: g.31235.CDS.2847

6. cob(II)yrinic acid a,c-diamide reductase
   2 Cob(II)yrinate a,c diamide + NADH => 2 Cob(I)yrinate a,c diamide + H+ + NAD+  (cytosol)
   Genes: 1217986.3.peg.894

7. cob(I)yrinic acid a,c-diamide adenosyltransferase, EC 2.5.1.17
   ATP + Cob(I)yrinate a,c diamide + H+ => Adenosyl cobyrinate diamide + triphosphate(5-)  (cytosol)
   Genes: 1217986.3.peg.894

8. alpha-ribazole 5-phosphate phosphatase, EC 3.1.3.73
   N1-(5-Phospho-alpha-D-ribosyl)-5,6-dimethylbenzimidazole + H2O => phosphate + N1-(alpha-D-ribosyl)-5,6-dimethylbenzimidazole  (cytosol)
   Genes: g.31235.CDS.2619

9. S adenosyl L methionine uroporphyrinogen III C methyltransferase
   S-Adenosyl-L-methionine + Uroporphyrinogen III <=> S-Adenosyl-L-homocysteine + H+ + Precorrin 1  (cytosol)
   Genes: g.31235.CDS.1516

10. S adenosyl L methionine precorrin 1 C methyltransferase
   S-Adenosyl-L-methionine + Precorrin 1 <=> S-Adenosyl-L-homocysteine + dihydrosirohydrochlorin  (cytosol)
   Genes: g.31235.CDS.1516

11. sirohydrochlorin cobaltochelatase, EC 4.99.1.3
   Co2+ + dihydrosirohydrochlorin => cobalt-precorrin 2 + 3 H+  (cytosol)
   Genes: 1217986.3.peg.1079

12. sirohydrochlorin dehydrogenase (NAD), EC 1.3.1.76
   dihydrosirohydrochlorin + NAD+ => H+ + NADH + sirohydrochlorin  (cytosol)
   Genes: unknown gene

13. sirohydrochlorin ferrochelatase, EC 4.99.1.4
   Fe2+ + sirohydrochlorin => 3 H+ + Siroheme  (cytosol)
   Genes: g.31235.CDS.1516

Subsystem: Vitamin B12 metabolism